Pathway: beta-Lactam resistance - Streptomyces sp. YIM 121038
KEGG pathway styi01501
Organism: Streptomyces sp. YIM 121038 (Prokaryotes > Bacteria > Actinomycetota > Streptomyces)
Derived from the reference map by orthology, which does not show that the pathway is active here.
Class: Human Diseases > Drug resistance: antimicrobial

[Interactions and regulation (reference wiring, genes placed by orthology)]
penP/blaB1/blaB2 inhibits beta-Lactam antibiotics.
beta-Lactam antibiotics inhibits ponA4, pbpB2 and pbpB1.
beta-Lactam antibiotics indirectly activates oppA2 group (oppA2, oppA3, gsiC3, dppB2, oppC1, gsiD3, oppD4, oppD5, oppF2, oppF3).
beta-Lactam antibiotics activates C9F11_37040 [blaR1].
oppA2 group indirectly activates ybbD1 group (ybbD1, ybbD2, ybbD3, ybbD4).

[Genes]
ybbD1 (C9F11_15310): (GenBank) putative lipoprotein YbbD precursor [K01207; EC 3.2.1.52]
ybbD2 (C9F11_27065): (GenBank) putative lipoprotein YbbD precursor [K01207; EC 3.2.1.52]
ybbD3 (C9F11_32760): (GenBank) putative lipoprotein YbbD precursor [K01207; EC 3.2.1.52]
ybbD4 (C9F11_35715): (GenBank) putative lipoprotein YbbD precursor [K01207; EC 3.2.1.52]
oppA2 (C9F11_26410): (GenBank) Oligopeptide-binding protein OppA precursor [K15580]
oppA3 (C9F11_26435): (GenBank) Oligopeptide-binding protein OppA precursor [K15580]
gsiC3 (C9F11_26415): (GenBank) Glutathione transport system permease protein GsiC [K15581]
dppB2 (C9F11_26440): (GenBank) Dipeptide transport system permease protein DppB [K15581]
oppC1 (C9F11_26420): (GenBank) Oligopeptide transport system permease protein OppC [K15582]
gsiD3 (C9F11_26445): (GenBank) Glutathione transport system permease protein GsiD [K15582]
oppD4 (C9F11_26425): (GenBank) Oligopeptide transport ATP-binding protein OppD [K15583]
oppD5 (C9F11_26450): (GenBank) Oligopeptide transport ATP-binding protein OppD [K15583]
oppF2 (C9F11_26430): (GenBank) Oligopeptide transport ATP-binding protein OppF [K10823]
oppF3 (C9F11_26455): (GenBank) Oligopeptide transport ATP-binding protein OppF [K10823]
C9F11_37040: Peptidase family M48 [K02172]
penP (C9F11_03435): (GenBank) Beta-lactamase precursor [K17836; EC 3.5.2.6]
blaB1 (C9F11_03445): (GenBank) Beta-lactamase regulatory protein BlaB [K17836; EC 3.5.2.6]
blaB2 (C9F11_34790): (GenBank) Beta-lactamase regulatory protein BlaB [K17836; EC 3.5.2.6]
ponA4 (C9F11_26200): (GenBank) Penicillin-binding protein 1A [K05366; EC 2.4.99.28, 3.4.16.4]
pbpB2 (C9F11_14560): (GenBank) Penicillin-binding protein 2B [K05515; EC 3.4.16.4]
pbpB1 (C9F11_11735): (GenBank) Penicillin-binding protein PbpB [K03587; EC 3.4.16.4]
